# Quorum sensing - Enterobacter sp. ODB01
KEGG pathway end02024
Organism: Enterobacter sp. ODB01 (Prokaryotes > Bacteria > Enterobacteria > Enterobacter)
Genes are placed on KEGG's reference pathway by orthology. The organism may not use every step.
Class: Cellular Processes > Cellular community - prokaryotes

## Interactions and regulation (reference wiring, genes placed by orthology)
  Key: -> activation, -| inhibition, => induced expression, =| repressed expression, --- binding, -+- dissociation, ..> indirect effect, -/- lost interaction, ... state change.
  A4308_03550 [qseC] -> A4308_03545 [qseB]; A4308_10265 [kdpE]; A4308_21305 [glrR] (phosphorylation)
  A4308_03545 [qseB] => A4308_18190 [flhD]; A4308_18185 [flhC]
  A4308_21315 [glrK] -> A4308_21305 [glrR] (phosphorylation)
  A4308_02095 [luxS] is linked to R-THMF (relation type not given)
  R-THMF is linked to A4308_03905 [lsrR] (relation type not given)
  A4308_03905 [lsrR] =| A4308_03900 [lsrA]; A4308_03885 [lsrB]; A4308_03895 [lsrC]; A4308_03890 [lsrD]; A4308_03880 [lsrF]; A4308_03875 [lsrG]; A4308_03910 [lsrK]; A4308_03905 [lsrR]
  A4308_16680 [rpfF] is linked to A4308_16675 [gmr] via cis-2-Dodecenoic acid
  A4308_16675 [gmr] ..> A4308_01905 [bapA]/A4308_15305 [bapA]
  A4308_05275 [crp] => A4308_01305 [zur]

## Genes
  A4308_02095: S-ribosylhomocysteinase [K07173; EC 4.4.1.21]
  hfq (A4308_00780): RNA chaperone Hfq [K03666]
  A4308_16795: anthranilate synthase component I [K01657; EC 4.1.3.27]
  A4308_01695: phospho-2-dehydro-3-deoxyheptonate aldolase [K01626; EC 2.5.1.54]
  A4308_10495: 3-deoxy-7-phosphoheptulonate synthase [K01626; EC 2.5.1.54]
  A4308_13955: 3-deoxy-7-phosphoheptulonate synthase [K01626; EC 2.5.1.54]
  A4308_14585: PhzF family phenazine biosynthesis protein [K06998; EC 5.3.3.17]
  A4308_03550: two-component system sensor histidine kinase QseC [K07645; EC 2.7.13.3]
  A4308_03545: DNA-binding response regulator [K07666]
  A4308_21315: two-component sensor histidine kinase [K07711; EC 2.7.13.3]
  A4308_21305: response regulator GlrR [K07715]
  A4308_18190: flagellar transcriptional activator FlhD [K02403]
  A4308_18185: transcriptional regulator FlhC [K02402]
  A4308_10265: DNA-binding response regulator [K07667]
  A4308_18330: LuxR family transcriptional regulator [K07782]
  A4308_03885: autoinducer 2-binding protein lsrB [K10555]
  A4308_03895: ABC transporter permease [K10556]
  A4308_03890: autoinducer 2 import system permease LsrD [K10557]
  A4308_03900: autoinducer 2 ABC transporter ATP-binding protein LsrA [K10558]
  A4308_03910: autoinducer-2 kinase [K11216; EC 2.7.1.189]
  A4308_03905: transcriptional regulator LsrR [K11531]
  A4308_03880: autoinducer 2 aldolase [K08321; EC 2.3.1.245]
  A4308_03875: autoinducer-2 (AI-2) modifying protein LsrG [K11530; EC 5.3.1.32]
  A4308_16365: spermidine/putrescine ABC transporter substrate-binding protein [K02055]
  A4308_16350: spermidine/putrescine ABC transporter permease [K02053]
  A4308_16355: spermidine/putrescine ABC transporter permease [K02054]
  A4308_16360: polyamine ABC transporter ATP-binding protein [K02052]
  A4308_01420: leucine ABC transporter subunit substrate-binding protein LivK [K01999]
  A4308_01440: leucine ABC transporter subunit substrate-binding protein LivK [K01999]
  A4308_18265: branched chain amino acid ABC transporter substrate-binding protein [K01999]
  A4308_01415: branched-chain amino acid ABC transporter permease LivH [K01997]
  A4308_18270: branched-chain amino acid ABC transporter permease LivH [K01997]
  livM (A4308_01410): high-affinity branched-chain amino acid ABC transporter permease LivM [K01998]
  A4308_18275: branched-chain amino acid ABC transporter permease [K01998]
  livG (A4308_01405): high-affinity branched-chain amino acid ABC transporter ATP-binding protein LivG [K01995]
  A4308_18280: ABC transporter ATP-binding protein [K01995]
  livF (A4308_01400): ABC transporter ATP-binding protein [K01996]
  A4308_18285: ABC transporter ATP-binding protein [K01996]
  rcsA (A4308_18850): helix-turn-helix transcriptional regulator [K07781]
  A4308_16680: enoyl-CoA hydratase [K13816]
  A4308_16675: RNase II stability modulator [K14051; EC 3.1.4.52]
  A4308_01905: adhesin [K20276]
  A4308_15305: type 1 secretion target domain-containng protein [K20276]
  A4308_12195: long-chain-fatty-acid--CoA ligase [K01897; EC 6.2.1.3]
  A4308_17715: long-chain-fatty-acid--CoA ligase [K01897; EC 6.2.1.3]
  A4308_19055: hypothetical protein [K01897; EC 6.2.1.3]
  A4308_05275: transcriptional regulator Crp [K10914]
  A4308_01305: transcriptional repressor [K09823]
  ribA (A4308_16725): GTP cyclohydrolase [K01497; EC 3.5.4.25]
  ribD (A4308_08815): bifunctional diaminohydroxyphosphoribosylaminopyrimidine deaminase/5-amino-6-(5-phosphoribosylamino)uracil reductase [K11752; EC 3.5.4.26, 1.1.1.193]
  A4308_15210: hypothetical protein [K09936]
  A4308_15215: hypothetical protein [K09936]
  A4308_16305: hypothetical protein [K09936]
  A4308_15260: transporter [K18139]
  A4308_19660: multidrug transporter permease [K18139]
  A4308_12065: oligopeptide ABC transporter substrate-binding protein OppA [K15580]
  A4308_16480: oligopeptide ABC transporter substrate-binding protein OppA [K15580]
  A4308_17160: oligopeptide ABC transporter substrate-binding protein OppA [K15580]
  oppB (A4308_17155): oligopeptide transporter permease [K15581]
  A4308_17150: peptide ABC transporter permease [K15582]
  oppD (A4308_17145): oligopeptide transporter ATP-binding component [K15583]
  A4308_17140: oligopeptide ABC transporter ATP-binding protein OppF [K10823]
  A4308_08380: ABC transporter substrate-binding protein [K02035]
  A4308_09665: ABC transporter substrate-binding protein [K02035]
  A4308_16010: peptide ABC transporter substrate-binding protein [K02035]
  A4308_08385: peptide ABC transporter [K02033]
  A4308_09660: peptide ABC transporter permease [K02033]
  A4308_16015: peptide ABC transporter permease [K02033]
  A4308_08390: diguanylate cyclase [K02034]
  A4308_09655: peptide ABC transporter permease [K02034]
  A4308_16020: D-ala-D-ala transporter subunit [K02034]
  dppD (A4308_08370): peptide ABC transporter ATP-binding protein [K02031]
  A4308_09650: peptide ABC transporter ATP-binding protein [K02031]
  A4308_16025: peptide ABC transporter substrate-binding protein [K02031]
  A4308_08375: oligopeptide ABC transporter ATP-binding protein [K02032]
  A4308_09645: peptide ABC transporter ATP-binding protein [K02032]
  A4308_16030: peptide ABC transporter ATP-binding protein [K02032]
  A4308_07235: membrane protein insertase YidC [K03217]
  secE (A4308_08150): preprotein translocase subunit SecE [K03073]
  secG (A4308_04260): preprotein translocase subunit SecG [K03075]
  secY (A4308_04930): preprotein translocase subunit SecY [K03076]
  yajC (A4308_08775): preprotein translocase subunit YajC [K03210]
  A4308_01470: signal recognition particle-docking protein FtsY [K03110]
  A4308_07815: protein-export chaperone SecB [K03071]
  A4308_01750: signal recognition particle protein [K03106; EC 3.6.5.4]
